A KEGG organism pathway
Organism: Escherichia coli clone D i14 (Prokaryotes > Bacteria > Enterobacteria > Escherichia)
Projected from a reference pathway through KEGG orthologs, so not all of it need apply to this organism.

[Genes]
- lacZ (i14_0443): beta-D-galactosidase [K01190; EC 3.2.1.23]
- ebgA (i14_3524): cryptic beta-D-galactosidase subunit alpha [K12111; EC 3.2.1.23]
- ebgC (i14_3525): cryptic beta-D-galactosidase subunit beta [K12112]

The pathway described above: Other glycan degradation - Escherichia coli clone D i14
KEGG pathway elc00511
Class: Metabolism > Glycan biosynthesis and metabolism
